Transport [c, vm] in Saccharomyces cerevisiae S288C
Subsystem of Model Exported from COBRA Toolbox (hongzhonglu/yeast_GEM_multi_omics_analysis), a genome-scale metabolic model of Saccharomyces cerevisiae S288C. It holds 13 reactions.

1. H2O transport, cytoplasm-vacuolar membrane (r_3648)
   H2O (s_0803) <-> H2O (s_2976)  (cytoplasm)

2. H+ transport, cytoplasm-vacuolar membrane (r_3650)
   H+ (s_0794) <-> H+ (s_3164)  (cytoplasm)

3. ATP transport, cytoplasm-vacuolar membrane (r_3651)
   ATP (s_0434) <-> ATP (s_3341)  (cytoplasm)

4. ADP transport, cytoplasm-vacuolar membrane (r_3652)
   ADP (s_0394) <-> ADP (s_3342)  (cytoplasm)

5. carbon dioxide transport, cytoplasm-vacuolar membrane (r_3653)
   CO2 (s_0456) <-> CO2 (s_3165)  (cytoplasm)

6. 1-phosphatidyl-1D-myo-inositol 3,5-bisphosphate (1-16:0, 2-16:1) transport, vacuolar membrane-cytoplasm (r_3654)
   1-phosphatidyl-1D-myo-inositol 3,5-bisphosphate (1-16:0, 2-16:1) (s_3416) <-> 1-phosphatidyl-1D-myo-inositol 3,5-bisphosphate (1-16:0, 2-16:1) (s_3600)  (cytoplasm)

7. 1-phosphatidyl-1D-myo-inositol 3,5-bisphosphate (1-16:1, 2-16:1) transport, vacuolar membrane-cytoplasm (r_3655)
   1-phosphatidyl-1D-myo-inositol 3,5-bisphosphate (1-16:1, 2-16:1) (s_3417) <-> 1-phosphatidyl-1D-myo-inositol 3,5-bisphosphate (1-16:1, 2-16:1) (s_3601)  (cytoplasm)

8. 1-phosphatidyl-1D-myo-inositol 3,5-bisphosphate (1-18:0, 2-16:1) transport, vacuolar membrane-cytoplasm (r_3656)
   1-phosphatidyl-1D-myo-inositol 3,5-bisphosphate (1-18:0, 2-16:1) (s_3418) <-> 1-phosphatidyl-1D-myo-inositol 3,5-bisphosphate (1-18:0, 2-16:1) (s_3602)  (cytoplasm)

9. 1-phosphatidyl-1D-myo-inositol 3,5-bisphosphate (1-18:1, 2-16:1) transport, vacuolar membrane-cytoplasm (r_3657)
   1-phosphatidyl-1D-myo-inositol 3,5-bisphosphate (1-18:1, 2-16:1) (s_3419) <-> 1-phosphatidyl-1D-myo-inositol 3,5-bisphosphate (1-18:1, 2-16:1) (s_3603)  (cytoplasm)

10. 1-phosphatidyl-1D-myo-inositol 3,5-bisphosphate (1-16:0, 2-18:1) transport, vacuolar membrane-cytoplasm (r_3658)
   1-phosphatidyl-1D-myo-inositol 3,5-bisphosphate (1-16:0, 2-18:1) (s_3420) <-> 1-phosphatidyl-1D-myo-inositol 3,5-bisphosphate (1-16:0, 2-18:1) (s_3604)  (cytoplasm)

11. 1-phosphatidyl-1D-myo-inositol 3,5-bisphosphate (1-16:1, 2-18:1) transport, vacuolar membrane-cytoplasm (r_3659)
   1-phosphatidyl-1D-myo-inositol 3,5-bisphosphate (1-16:1, 2-18:1) (s_3421) <-> 1-phosphatidyl-1D-myo-inositol 3,5-bisphosphate (1-16:1, 2-18:1) (s_3605)  (cytoplasm)

12. 1-phosphatidyl-1D-myo-inositol 3,5-bisphosphate (1-18:0, 2-18:1) transport, vacuolar membrane-cytoplasm (r_3660)
   1-phosphatidyl-1D-myo-inositol 3,5-bisphosphate (1-18:0, 2-18:1) (s_3422) <-> 1-phosphatidyl-1D-myo-inositol 3,5-bisphosphate (1-18:0, 2-18:1) (s_3606)  (cytoplasm)

13. 1-phosphatidyl-1D-myo-inositol 3,5-bisphosphate (1-18:1, 2-18:1) transport, vacuolar membrane-cytoplasm (r_3661)
   1-phosphatidyl-1D-myo-inositol 3,5-bisphosphate (1-18:1, 2-18:1) (s_3423) <-> 1-phosphatidyl-1D-myo-inositol 3,5-bisphosphate (1-18:1, 2-18:1) (s_3607)  (cytoplasm)